Fatty acid elongation in Peptoniphilus lacrimalis (metagenomic species pangenome msp_1057c)
Subsystem of Gut microbiome atlas model msp_1057c, a genome-scale metabolic model of Peptoniphilus lacrimalis (metagenomic species pangenome msp_1057c). It holds 7 reactions.
The model file names no subsystems; reactions are grouped by the subsystem or pathway that their identifiers have in BiGG, VMH, KEGG or MetaCyc, so a group may be only a fragment of its pathway.

- CoA + 3-Oxohexanoyl-CoA → Acetyl-CoA + Butyryl-CoA in the cytosol. Acetyl-CoA:acetyl-CoA C-acetyltransferase (EC 2.3.1.9, 2.3.1.16), no gene assigned.
- (S)-3-Hydroxydodecanoyl-CoA ⇌ H2O + (2E)-Dodecenoyl-CoA in the cytosol. (S)-3-Hydroxydodecanoyl-CoA hydro-lyase (EC 4.2.1.17, 4.2.1.74), no gene assigned.
- (S)-3-Hydroxyhexadecanoyl-CoA ⇌ H2O + (2E)-Hexadecenoyl-CoA in the cytosol. (S)-3-Hydroxyhexadecanoyl-CoA hydro-lyase (EC 4.2.1.17, 4.2.1.74), no gene assigned.
- (S)-3-Hydroxytetradecanoyl-CoA ⇌ H2O + (2E)-Tetradecenoyl-CoA in the cytosol. (S)-3-Hydroxytetradecanoyl-CoA hydro-lyase (EC 4.2.1.17, 4.2.1.74), no gene assigned.
- (S)-Hydroxydecanoyl-CoA ⇌ H2O + (2E)-Decenoyl-CoA in the cytosol. (S)-Hydroxydecanoyl-CoA hydro-lyase (EC 4.2.1.17, 4.2.1.74), no gene assigned.
- (S)-Hydroxyoctanoyl-CoA ⇌ H2O + (2E)-Octenoyl-CoA in the cytosol. (S)-Hydroxyoctanoyl-CoA hydro-lyase (EC 4.2.1.17, 4.2.1.74), no gene assigned.
- (S)-Hydroxyhexanoyl-CoA ⇌ H2O + (2E)-Hexenoyl-CoA in the cytosol. (S)-Hydroxyhexanoyl-CoA hydro-lyase (EC 4.2.1.17, 4.2.1.74), no gene assigned.